One subsystem of Model Exported from COBRA Toolbox (hongzhonglu/yeast_GEM_multi_omics_analysis), a genome-scale metabolic model of Saccharomyces cerevisiae S288C: 10 reactions and 12 genes.

- D-ribulose 5-phosphate => 2-hydroxy-3-oxobutyl phosphate + formate + H+ in the cytoplasm. 3,4-dihydroxy-2-butanone-4-phosphate synthase, encoded by RIB3.
- 2-hydroxy-3-oxobutyl phosphate + 5-amino-6-(D-ribitylamino)uracil => 6,7-dimethyl-8-(1-D-ribityl)lumazine + H+ + 2 H2O + phosphate in the cytoplasm. riboflavin synthase, encoded by RIB4. model.S(601,738) curated (PR #222)
- 2 6,7-dimethyl-8-(1-D-ribityl)lumazine + H+ => 5-amino-6-(D-ribitylamino)uracil + riboflavin in the cytoplasm. riboflavin synthase, encoded by RIB5. model.S(601,739) curated (PR #222)
- FMN + H2O <=> phosphate + riboflavin in the cytoplasm. riboflavin-5-phosphate phosphohydrolase, encoded by DIA3. added after new annotation (PR #142)
- FMN + H2O => phosphate + riboflavin in the cytoplasm. acid phosphatase (secreted), encoded by PHO5 or PHO11 or PHO3 or PHO12.
- ATP + FMN + H+ => diphosphate + FAD in the cytoplasm. FMN adenylyltransferase, encoded by FAD1.
- GTP + 3 H2O => 2,5-diamino-4-hydroxy-6-(5-phosphoribosylamino)pyrimidine + diphosphate + formate + 2 H+ in the cytoplasm. GTP cyclohydrolase II, encoded by RIB1.
- 2,5-diamino-4-hydroxy-6-(5-phosphoribosylamino)pyrimidine + H+ + NADPH => 2,5-diamino-6-(5-phosphono)ribitylamino-4(3H)-pyrimidinone + NADP(+) in the cytoplasm. 2,5-diamino-6-ribosylamino-4(3H)-pyrimidinone 5'-phosphate reductase (NADPH), encoded by RIB7.
- 2,5-diamino-6-(5-phosphono)ribitylamino-4(3H)-pyrimidinone + H+ + H2O => 5-amino-6-(5-phosphoribitylamino)uracil + ammonium in the cytoplasm. 2,5-diamino-6-ribitylamino-4(3H)-pyrimidinone 5'-phosphate deaminase, encoded by RIB2. KEGG ID curated (PR #220)
- 5-amino-6-(5-phosphoribitylamino)uracil + H2O => 5-amino-6-(D-ribitylamino)uracil + phosphate in the cytoplasm. pyrimidine phosphatase, no gene assigned.

Genes: RIB2, RIB7, RIB3, PHO5, PHO11, PHO3, PHO12, FAD1, RIB1, RIB4, RIB5, DIA3

Subsystem: Riboflavin metabolism